Microbial metabolism in diverse environments - Ralstonia pseudosolanacearum FQY_4 (part 3 of 3)
KEGG pathway rse01120
Organism: Ralstonia pseudosolanacearum FQY_4 (Prokaryotes > Bacteria > Betaproteobacteria > Ralstonia)
The steps and any description are KEGG's general ones. This genome's genes are matched to them by orthology.

[Further reactions]
  Ethanol <=> Acetaldehyde. Ethanol + NAD+ <=> Acetaldehyde + NADH + H+ (R00754, EC 1.1.1.1). Catalysed by S-(hydroxymethyl)glutathione dehydrogenase / alcohol dehydrogenase: F504_619; alcohol dehydrogenase, propanol-preferring: F504_1857, F504_3153.
  D-Fructose 1-phosphate <=> Glycerone phosphate. D-Fructose 1-phosphate <=> Glycerone phosphate + D-Glyceraldehyde (R02568, EC 4.1.2.13). Catalysed by fructose-bisphosphate aldolase, class II: F504_586.
  alpha-D-Glucose <=> beta-D-Glucose (R01602, EC 5.1.3.3). Catalysed by aldose 1-epimerase: F504_1053, F504_2680.
  D-Glucono-1,5-lactone <=> D-Gluconic acid. D-Glucono-1,5-lactone + H2O <=> D-Gluconic acid (R01519, EC 3.1.1.17). Catalysed by gluconolactonase: F504_4395.
  beta-D-Glucose <=> beta-D-Glucose 6-phosphate. ATP + beta-D-Glucose <=> ADP + beta-D-Glucose 6-phosphate (R01600, EC 2.7.1.2). Catalysed by glucokinase: F504_5026.
  alpha-D-Glucose <=> alpha-D-Glucose 6-phosphate. ATP + alpha-D-Glucose <=> ADP + alpha-D-Glucose 6-phosphate (R01786, EC 2.7.1.2). Catalysed by glucokinase: F504_5026.
  D-Glucose 1-phosphate <=> alpha-D-Glucose 6-phosphate (R00959, EC 5.4.2.2). Catalysed by phosphomannomutase / phosphoglucomutase: F504_707.
  Butanal <=> Butanoyl-CoA. Butanal + CoA + NAD+ <=> Butanoyl-CoA + NADH + H+ (R01172, EC 1.2.1.10). Catalysed by acetaldehyde dehydrogenase: F504_4323.
  Butanoyl-CoA <=> Crotonoyl-CoA. Butanoyl-CoA + FAD <=> FADH2 + Crotonoyl-CoA (R01175, EC 1.3.8.1). Catalysed by butyryl-CoA dehydrogenase: F504_292.
  myo-Inositol <=> 2,4,6/3,5-Pentahydroxycyclohexanone. myo-Inositol + NAD+ <=> 2,4,6/3,5-Pentahydroxycyclohexanone + NADH + H+ (R01183, EC 1.1.1.18). Catalysed by myo-inositol 2-dehydrogenase / D-chiro-inositol 1-dehydrogenase: F504_1274.
  2,4,6/3,5-Pentahydroxycyclohexanone <=> 3D-3,5/4-Trihydroxycyclohexane-1,2-dione. 2,4,6/3,5-Pentahydroxycyclohexanone <=> 3D-3,5/4-Trihydroxycyclohexane-1,2-dione + H2O (R02782, EC 4.2.1.44). Catalysed by inosose dehydratase: F504_1265, F504_1275.
  3D-3,5/4-Trihydroxycyclohexane-1,2-dione <=> 5-Deoxy-D-glucuronate. 3D-3,5/4-Trihydroxycyclohexane-1,2-dione + H2O <=> 5-Deoxy-D-glucuronate (R08603, EC 3.7.1.22). Catalysed by 3D-(3,5/4)-trihydroxycyclohexane-1,2-dione acylhydrolase (decyclizing): F504_1266.
  5-Deoxy-D-glucuronate <=> 2-Deoxy-5-keto-D-gluconic acid (R08503, EC 5.3.1.30). Catalysed by 5-deoxy-glucuronate isomerase: F504_1264.
  2-Deoxy-5-keto-D-gluconic acid <=> 2-Deoxy-5-keto-D-gluconic acid 6-phosphate. 2-Deoxy-5-keto-D-gluconic acid + ATP <=> 2-Deoxy-5-keto-D-gluconic acid 6-phosphate + ADP (R05661, EC 2.7.1.92). Catalysed by 5-dehydro-2-deoxygluconokinase: F504_1267.
  Benzoyl phosphate <=> Benzoate. Benzoyl phosphate + H2O <=> Benzoate + Orthophosphate (R01421, EC 3.6.1.7). Catalysed by acylphosphatase: F504_236, F504_3421.
  Cholesterol <=> Cholest-4-en-3-one. Cholesterol + Oxygen <=> Cholest-4-en-3-one + Hydrogen peroxide (R01459, EC 1.1.3.6). Catalysed by cholesterol oxidase: F504_4662.
  Pyridoxamine <=> Pyridoxal. Pyridoxamine + H2O + Oxygen <=> Pyridoxal + Ammonia + Hydrogen peroxide (R01710, EC 1.4.3.5). Catalysed by pyridoxamine 5'-phosphate oxidase: F504_4543, F504_787.
  Pyridoxine <=> Pyridoxal. Pyridoxine + Oxygen <=> Pyridoxal + Hydrogen peroxide (R01711, EC 1.4.3.5). Catalysed by pyridoxamine 5'-phosphate oxidase: F504_4543, F504_787.
  L-Homoserine <=> O-Phospho-L-homoserine. ATP + L-Homoserine <=> ADP + O-Phospho-L-homoserine (R01771, EC 2.7.1.39). Catalysed by homoserine kinase type II: F504_2194.
  O-Phospho-L-homoserine <=> L-Threonine. O-Phospho-L-homoserine + H2O <=> L-Threonine + Orthophosphate (R01466, EC 4.2.3.1). Catalysed by threonine synthase: F504_1360.
  L-Threonine <=> Glycine. L-Threonine <=> Glycine + Acetaldehyde (R00751, EC 4.1.2.48). Catalysed by threonine aldolase: F504_4076, F504_830.
  L-Homoserine <=> L-Aspartate 4-semialdehyde. L-Homoserine + NAD+ <=> L-Aspartate 4-semialdehyde + NADH + H+ (R01773, EC 1.1.1.3). Catalysed by homoserine dehydrogenase: F504_1359.
  L-Homoserine <=> L-Aspartate 4-semialdehyde. L-Homoserine + NADP+ <=> L-Aspartate 4-semialdehyde + NADPH + H+ (R01775, EC 1.1.1.3). Catalysed by homoserine dehydrogenase: F504_1359.
  L-Homoserine <=> O-Succinyl-L-homoserine. Succinyl-CoA + L-Homoserine <=> CoA + O-Succinyl-L-homoserine (R01777, EC 2.3.1.46). Catalysed by homoserine O-acetyltransferase/O-succinyltransferase: F504_31.
  Pectin <=> Pectate. Pectin + n H2O <=> n Methanol + Pectate (R02362, EC 3.1.1.11). Catalysed by pectinesterase: F504_3589.
  Pectate <=> Digalacturonate. Pectate + H2O <=> Digalacturonate + Pectate (R02360, EC 3.2.1.15). Catalysed by polygalacturonase: F504_3802, F504_4338.
  (4R,7R)-4-Isopropenyl-7-methyl-2-oxo-oxepanone <=> (3R)-6-Hydroxy-3-isopropenyl-heptanoate. (4R,7R)-4-Isopropenyl-7-methyl-2-oxo-oxepanone + H2O <=> (3R)-6-Hydroxy-3-isopropenyl-heptanoate (R06390, EC 3.1.1.83). Catalysed by epsilon-lactone hydrolase: F504_463.
  epsilon-Caprolactone <=> 6-Hydroxyhexanoic acid. epsilon-Caprolactone + H2O <=> 6-Hydroxyhexanoic acid (R03751, EC 3.1.1.17, 3.1.1.83). Catalysed by gluconolactonase: F504_4395; epsilon-lactone hydrolase: F504_463.
  N-Succinyl-LL-2,6-diaminoheptanedioate <=> LL-2,6-Diaminoheptanedioate. N-Succinyl-LL-2,6-diaminoheptanedioate + H2O <=> Succinate + LL-2,6-Diaminoheptanedioate (R02734, EC 3.5.1.18). Catalysed by succinyl-diaminopimelate desuccinylase: F504_1434.
  LL-2,6-Diaminoheptanedioate <=> meso-2,6-Diaminoheptanedioate (R02735, EC 5.1.1.7). Catalysed by diaminopimelate epimerase: F504_146.
  meso-2,6-Diaminoheptanedioate <=> L-Lysine. meso-2,6-Diaminoheptanedioate <=> L-Lysine + CO2 (R00451, EC 4.1.1.20). Catalysed by diaminopimelate decarboxylase: F504_2948.
  4-Hydroxy-3-methoxy-benzaldehyde <=> Vanillate. 4-Hydroxy-3-methoxy-benzaldehyde + NAD+ + H2O <=> Vanillate + NADH + H+ (R05699, EC 1.2.1.67). Catalysed by vanillin dehydrogenase: F504_3665.
  Vanillate <=> 3,4-Dihydroxybenzoate. Vanillate + Oxygen + NADH + H+ <=> 3,4-Dihydroxybenzoate + NAD+ + H2O + Formaldehyde (R05274, EC 1.14.13.82). Catalysed by vanillate monooxygenase: F504_3661; vanillate monooxygenase ferredoxin subunit: F504_3662.
  D-Fructose <=> D-Fructose 1-phosphate. Protein N(pi)-phospho-L-histidine + D-Fructose <=> Protein histidine + D-Fructose 1-phosphate (R03232, EC 2.7.1.202). Catalysed by fructose PTS system EIIBC or EIIC component: F504_2792.
  2-Carboxy-2,5-dihydro-5-oxofuran-2-acetate <=> 3-Carboxy-cis,cis-muconate (R03307, EC 5.5.1.2). Catalysed by 3-carboxy-cis,cis-muconate cycloisomerase: F504_2211.
  2-Carboxy-2,5-dihydro-5-oxofuran-2-acetate <=> 2-Oxo-2,3-dihydrofuran-5-acetate. 2-Carboxy-2,5-dihydro-5-oxofuran-2-acetate <=> 2-Oxo-2,3-dihydrofuran-5-acetate + CO2 (R03470, EC 4.1.1.44). Catalysed by 4-carboxymuconolactone decarboxylase: F504_4942, F504_636.
  3-Hydroxy-3-(4-methylpent-3-en-1-yl)glutaryl-CoA <=> 7-Methyl-3-oxo-6-octenoyl-CoA. 3-Hydroxy-3-(4-methylpent-3-en-1-yl)glutaryl-CoA <=> 7-Methyl-3-oxo-6-octenoyl-CoA + Acetate (R08090, EC 4.1.3.4). Catalysed by hydroxymethylglutaryl-CoA lyase: F504_277.
  7-Methyl-3-oxo-6-octenoyl-CoA <=> 5-Methylhex-4-enoyl-CoA + Acetyl-CoA. 7-Methyl-3-oxo-6-octenoyl-CoA + CoA <=> 5-Methylhex-4-enoyl-CoA + Acetyl-CoA (R08091, EC 2.3.1.16). Catalysed by acetyl-CoA acyltransferase: F504_503.
  (2E)-5-Methylhexa-2,4-dienoyl-CoA <=> 3-Hydroxy-5-methylhex-4-enoyl-CoA. (2E)-5-Methylhexa-2,4-dienoyl-CoA + H2O <=> 3-Hydroxy-5-methylhex-4-enoyl-CoA (R08093, EC 4.2.1.17). Catalysed by enoyl-CoA hydratase: F504_2800.
  5-Methyl-3-oxo-4-hexenoyl-CoA <=> 3-Methylcrotonyl-CoA. 5-Methyl-3-oxo-4-hexenoyl-CoA + CoA <=> 3-Methylcrotonyl-CoA + Acetyl-CoA (R08095, EC 2.3.1.16). Catalysed by acetyl-CoA acyltransferase: F504_503.
  O-Phospho-L-serine <=> 3-Phosphonooxypyruvate. O-Phospho-L-serine + 2-Oxoglutarate <=> 3-Phosphonooxypyruvate + L-Glutamate (R04173, EC 2.6.1.52). Catalysed by phosphoserine aminotransferase: F504_880.
  2,3,4,5-Tetrahydrodipicolinate <=> (2S,4S)-4-Hydroxy-2,3,4,5-tetrahydrodipicolinate. 2,3,4,5-Tetrahydrodipicolinate + NAD+ + H2O <=> (2S,4S)-4-Hydroxy-2,3,4,5-tetrahydrodipicolinate + NADH + H+ (R04198, EC 1.17.1.8). Catalysed by 4-hydroxy-tetrahydrodipicolinate reductase: F504_2671.
  2,3,4,5-Tetrahydrodipicolinate <=> (2S,4S)-4-Hydroxy-2,3,4,5-tetrahydrodipicolinate. 2,3,4,5-Tetrahydrodipicolinate + NADP+ + H2O <=> (2S,4S)-4-Hydroxy-2,3,4,5-tetrahydrodipicolinate + NADPH + H+ (R04199, EC 1.17.1.8). Catalysed by 4-hydroxy-tetrahydrodipicolinate reductase: F504_2671.
  Protoanemonin <=> cis-Acetylacrylate. Protoanemonin + H2O <=> cis-Acetylacrylate (R05510, EC 3.1.1.45). Catalysed by carboxymethylenebutenolidase: F504_2188, F504_4803.
  2,3,4,5-Tetrahydrodipicolinate <=> N-Succinyl-2-L-amino-6-oxoheptanedioate. Succinyl-CoA + 2,3,4,5-Tetrahydrodipicolinate + H2O <=> CoA + N-Succinyl-2-L-amino-6-oxoheptanedioate (R04365, EC 2.3.1.117). Catalysed by 2,3,4,5-tetrahydropyridine-2,6-dicarboxylate N-succinyltransferase: F504_1437.
  N-Succinyl-LL-2,6-diaminoheptanedioate <=> N-Succinyl-2-L-amino-6-oxoheptanedioate. N-Succinyl-LL-2,6-diaminoheptanedioate + 2-Oxoglutarate <=> N-Succinyl-2-L-amino-6-oxoheptanedioate + L-Glutamate (R04475, EC 2.6.1.17). Catalysed by acetylornithine/N-succinyldiaminopimelate aminotransferase: F504_2394; N-succinyldiaminopimelate aminotransferase: F504_1438.
  cis-4-Carboxymethylenebut-2-en-4-olide <=> 2-Maleylacetate. cis-4-Carboxymethylenebut-2-en-4-olide + H2O <=> 2-Maleylacetate (R03893, EC 3.1.1.45). Catalysed by carboxymethylenebutenolidase: F504_2188, F504_4803.
  Chloroacetaldehyde <=> Chloroacetic acid. Chloroacetaldehyde + NAD+ + H2O <=> Chloroacetic acid + NADH + H+ (R05286, EC 1.2.1.3). Catalysed by aldehyde dehydrogenase (NAD+): F504_1499, F504_2302.
  Chloroacetic acid <=> Glycolate. Chloroacetic acid + H2O <=> Glycolate + Hydrochloric acid (R05287, EC 3.8.1.2, 3.8.1.3). Catalysed by 2-haloacid dehalogenase: F504_1405; haloacetate dehalogenase: F504_273.
  trans-3-Chloro-2-propene-1-ol <=> trans-3-Chloroallyl aldehyde. trans-3-Chloro-2-propene-1-ol + NAD+ <=> trans-3-Chloroallyl aldehyde + NADH + H+ (R05233, EC 1.1.1.1). Catalysed by S-(hydroxymethyl)glutathione dehydrogenase / alcohol dehydrogenase: F504_619; alcohol dehydrogenase, propanol-preferring: F504_1857, F504_3153.
  trans-3-Chloroallyl aldehyde <=> trans-3-Chloroacrylic acid. trans-3-Chloroallyl aldehyde + H2O <=> trans-3-Chloroacrylic acid + 2 H+ (R05237, EC 1.2.1.3). Catalysed by aldehyde dehydrogenase (NAD+): F504_1499, F504_2302.
  cis-3-Chloro-2-propene-1-ol <=> cis-3-Chloroallyl aldehyde. cis-3-Chloro-2-propene-1-ol + NAD+ <=> cis-3-Chloroallyl aldehyde + NADH + H+ (R05234, EC 1.1.1.1). Catalysed by S-(hydroxymethyl)glutathione dehydrogenase / alcohol dehydrogenase: F504_619; alcohol dehydrogenase, propanol-preferring: F504_1857, F504_3153.
  cis-3-Chloroallyl aldehyde <=> cis-3-Chloroacrylic acid. cis-3-Chloroallyl aldehyde + H2O <=> cis-3-Chloroacrylic acid + 2 H+ (R05238, EC 1.2.1.3). Catalysed by aldehyde dehydrogenase (NAD+): F504_1499, F504_2302.
  Fluorene <=> Fluoren-9-ol. Fluorene + Oxygen + NADH + H+ <=> Fluoren-9-ol + NAD+ + H2O (R05422, EC 1.14.12.12, 1.14.12.-). Catalysed by naphthalene 1,2-dioxygenase ferredoxin component: F504_1059; naphthalene 1,2-dioxygenase ferredoxin reductase component: F504_1062.
  Fluorene <=> (+)-(3S,4R)-cis-3,4-Dihydroxy-3,4-dihydrofluorene. Fluorene + Oxygen + NADH + H+ <=> (+)-(3S,4R)-cis-3,4-Dihydroxy-3,4-dihydrofluorene + NAD+ (R05423, EC 1.14.12.12). Catalysed by naphthalene 1,2-dioxygenase ferredoxin component: F504_1059; naphthalene 1,2-dioxygenase ferredoxin reductase component: F504_1062.
  Ethylbenzene <=> Styrene. Ethylbenzene <=> Styrene + 2 H+ (R05424, EC 1.14.12.12). Catalysed by naphthalene 1,2-dioxygenase ferredoxin component: F504_1059; naphthalene 1,2-dioxygenase ferredoxin reductase component: F504_1062.
  Ethylbenzene <=> (S)-1-Phenylethanol. Ethylbenzene + Oxygen + NADH + H+ <=> (S)-1-Phenylethanol + NAD+ + H2O (R05425, EC 1.14.12.12). Catalysed by naphthalene 1,2-dioxygenase ferredoxin component: F504_1059; naphthalene 1,2-dioxygenase ferredoxin reductase component: F504_1062.
  Acetophenone <=> 2-Hydroxyacetophenone. 2 Acetophenone + Oxygen <=> 2 2-Hydroxyacetophenone (R05427, EC 1.14.12.12). Catalysed by naphthalene 1,2-dioxygenase ferredoxin component: F504_1059; naphthalene 1,2-dioxygenase ferredoxin reductase component: F504_1062.
  Benzoylacetyl-CoA <=> Benzoyl-CoA. Benzoylacetyl-CoA + CoA <=> Benzoyl-CoA + Acetyl-CoA (R05506, EC 2.3.1.16). Catalysed by acetyl-CoA acyltransferase: F504_503.
  (S)-1-Phenylethanol <=> Acetophenone. (S)-1-Phenylethanol + Oxygen + NADH + H+ <=> Acetophenone + NAD+ + 2 H2O (R05426, EC 1.14.12.12). Catalysed by naphthalene 1,2-dioxygenase ferredoxin component: F504_1059; naphthalene 1,2-dioxygenase ferredoxin reductase component: F504_1062.
  3-(3-Hydroxyphenyl)propanoic acid <=> 3-(2,3-Dihydroxyphenyl)propanoate. 3-(3-Hydroxyphenyl)propanoic acid + Oxygen + NADH + H+ <=> 3-(2,3-Dihydroxyphenyl)propanoate + H2O + NAD+ (R06786, EC 1.14.13.127). Catalysed by 3-(3-hydroxy-phenyl)propionate hydroxylase: F504_4517.
  Lactoyl-CoA <=> (S)-Lactate. Lactoyl-CoA + Acetate <=> (S)-Lactate + Acetyl-CoA (R05508, EC 2.8.3.1). Catalysed by propionate CoA-transferase: F504_497.
  cis-2-Chloro-4-carboxymethylenebut-2-en-1,4-olide <=> 2-Chloromaleylacetate. cis-2-Chloro-4-carboxymethylenebut-2-en-1,4-olide + H2O <=> 2-Chloromaleylacetate (R05511, EC 3.1.1.45). Catalysed by carboxymethylenebutenolidase: F504_2188, F504_4803.
  trans-4-Carboxymethylenebut-2-en-4-olide <=> 2-Maleylacetate. trans-4-Carboxymethylenebut-2-en-4-olide + H2O <=> 2-Maleylacetate (R06838, EC 3.1.1.45). Catalysed by carboxymethylenebutenolidase: F504_2188, F504_4803.
  Ferulate <=> Feruloyl-CoA. Ferulate + CoA + ATP <=> Feruloyl-CoA + Products of ATP breakdown (R05744, EC 6.2.1.34). Catalysed by trans-feruloyl-CoA synthase: F504_3666.
  (4S,7R)-4-Isopropenyl-7-methyl-2-oxo-oxepanone <=> (3S)-6-Hydroxy-3-isopropenyl-heptanoate. (4S,7R)-4-Isopropenyl-7-methyl-2-oxo-oxepanone + H2O <=> (3S)-6-Hydroxy-3-isopropenyl-heptanoate (R06392, EC 3.1.1.83). Catalysed by epsilon-lactone hydrolase: F504_463.
  2,5-Dichloro-carboxymethylenebut-2-en-4-olide <=> 2,5-Dichloro-4-oxohex-2-enedioate. 2,5-Dichloro-carboxymethylenebut-2-en-4-olide + H2O <=> 2,5-Dichloro-4-oxohex-2-enedioate (R06835, EC 3.1.1.45). Catalysed by carboxymethylenebutenolidase: F504_2188, F504_4803.
  1-Methylnaphthalene <=> cis-1,2-Dihydroxy-1,2-dihydro-8-methylnaphthalene. 1-Methylnaphthalene + Oxygen + NADH + H+ <=> cis-1,2-Dihydroxy-1,2-dihydro-8-methylnaphthalene + NAD+ (R06909, EC 1.14.12.12). Catalysed by naphthalene 1,2-dioxygenase ferredoxin component: F504_1059; naphthalene 1,2-dioxygenase ferredoxin reductase component: F504_1062.
  1-Hydroxymethylnaphthalene <=> 1-Naphthaldehyde. 1-Hydroxymethylnaphthalene + NAD+ <=> 1-Naphthaldehyde + NADH + H+ (R06917, EC 1.1.1.1). Catalysed by S-(hydroxymethyl)glutathione dehydrogenase / alcohol dehydrogenase: F504_619; alcohol dehydrogenase, propanol-preferring: F504_1857, F504_3153.
  (2-Naphthyl)methanol <=> 2-Naphthaldehyde. (2-Naphthyl)methanol + NAD+ <=> 2-Naphthaldehyde + NADH + H+ (R06927, EC 1.1.1.1). Catalysed by S-(hydroxymethyl)glutathione dehydrogenase / alcohol dehydrogenase: F504_619; alcohol dehydrogenase, propanol-preferring: F504_1857, F504_3153.
  (2-Naphthyl)methanol <=> cis-1,2-Dihydroxy-1,2-dihydro-7-hydroxymethylnaphthalene. (2-Naphthyl)methanol + Oxygen + NADH + H+ <=> cis-1,2-Dihydroxy-1,2-dihydro-7-hydroxymethylnaphthalene + NAD+ (R06930, EC 1.14.12.12). Catalysed by naphthalene 1,2-dioxygenase ferredoxin component: F504_1059; naphthalene 1,2-dioxygenase ferredoxin reductase component: F504_1062.
  2-Methylnaphthalene <=> cis-1,2-Dihydroxy-1,2-dihydro-7-methylnaphthalene. 2-Methylnaphthalene + Oxygen + NADH + H+ <=> cis-1,2-Dihydroxy-1,2-dihydro-7-methylnaphthalene + NAD+ (R06937, EC 1.14.12.12). Catalysed by naphthalene 1,2-dioxygenase ferredoxin component: F504_1059; naphthalene 1,2-dioxygenase ferredoxin reductase component: F504_1062.
  Phenylacetonitrile <=> Phenylacetic acid. Phenylacetonitrile + 2 H2O <=> Phenylacetic acid + Ammonia (R07855, EC 3.5.5.1). Catalysed by nitrilase: F504_1566.
  Anthracene <=> Anthracene-cis-1,2-dihydrodiol. Anthracene + Oxygen + NADH + H+ <=> Anthracene-cis-1,2-dihydrodiol + NAD+ (R07704, EC 1.14.12.12). Catalysed by naphthalene 1,2-dioxygenase ferredoxin component: F504_1059; naphthalene 1,2-dioxygenase ferredoxin reductase component: F504_1062.
  Nitrobenzene <=> Catechol. Nitrobenzene + Oxygen + NADH + H+ <=> Catechol + Nitrite + NAD+ (R07706, EC 1.14.12.23). Catalysed by naphthalene 1,2-dioxygenase ferredoxin component: F504_1059; naphthalene 1,2-dioxygenase ferredoxin reductase component: F504_1062.
  Benzonitrile <=> Benzoate. Benzonitrile + 2 H2O <=> Benzoate + Ammonia (R05591, EC 3.5.5.1). Catalysed by nitrilase: F504_1566.
  Trinitrotoluene <=> 4-Hydroxylamino-2,6-dinitrotoluene. Trinitrotoluene + 2 NADPH + 2 H+ <=> 4-Hydroxylamino-2,6-dinitrotoluene + 2 NADP+ + H2O (R08014, EC 1.-.-.-). Catalysed by N-ethylmaleimide reductase: F504_1228, F504_3891.
  Trinitrotoluene <=> 4-Hydroxylamino-2,6-dinitrotoluene. Trinitrotoluene + 2 NADH + 2 H+ <=> 4-Hydroxylamino-2,6-dinitrotoluene + 2 NAD+ + H2O (R08017, EC 1.-.-.-). Catalysed by N-ethylmaleimide reductase: F504_1228, F504_3891.
  Trinitrotoluene <=> 2-Hydroxylamino-4,6-dinitrotoluene. Trinitrotoluene + 2 NADH + 2 H+ <=> 2-Hydroxylamino-4,6-dinitrotoluene + 2 NAD+ + H2O (R08042, EC 1.-.-.-). Catalysed by N-ethylmaleimide reductase: F504_1228, F504_3891.
  5-Fluoromuconolactone <=> 2-Maleylacetate. 5-Fluoromuconolactone + H2O <=> 2-Maleylacetate + Hydrofluoric acid (R08120, EC 3.1.1.45). Catalysed by carboxymethylenebutenolidase: F504_2188, F504_4803.
  4-Fluoromuconolactone <=> 2-Maleylacetate. 4-Fluoromuconolactone + H2O <=> 2-Maleylacetate + Hydrofluoric acid (R08121, EC 3.1.1.45). Catalysed by carboxymethylenebutenolidase: F504_2188, F504_4803.
  2,3,5-Trichlorodienelactone <=> 2,3,5-Trichloromaleylacetate. 2,3,5-Trichlorodienelactone + H2O <=> 2,3,5-Trichloromaleylacetate (R09136, EC 3.1.1.45). Catalysed by carboxymethylenebutenolidase: F504_2188, F504_4803.
  Benzo[a]pyrene <=> Benzo[a]pyrene-cis-9,10-dihydrodiol. Benzo[a]pyrene + Oxygen + NADH + H+ <=> Benzo[a]pyrene-cis-9,10-dihydrodiol + NAD+ (R09159, EC 1.14.12.12). Catalysed by naphthalene 1,2-dioxygenase ferredoxin component: F504_1059; naphthalene 1,2-dioxygenase ferredoxin reductase component: F504_1062.
  3-Chloro-2-methyldienelactone <=> 3-Chloro-2-methylmaleylacetate. 3-Chloro-2-methyldienelactone + H2O <=> 3-Chloro-2-methylmaleylacetate (R09220, EC 3.1.1.45). Catalysed by carboxymethylenebutenolidase: F504_2188, F504_4803.
  2-Chloro-5-methyl-cis-dienelactone <=> 2-Chloro-5-methylmaleylacetate. 2-Chloro-5-methyl-cis-dienelactone + H2O <=> 2-Chloro-5-methylmaleylacetate (R09222, EC 3.1.1.45). Catalysed by carboxymethylenebutenolidase: F504_2188, F504_4803.
  2,4-Dinitrotoluene <=> 4-Methyl-5-nitrocatechol. 2,4-Dinitrotoluene + NADH + Oxygen + H+ <=> 4-Methyl-5-nitrocatechol + NAD+ + Nitrite (R09233, EC 1.14.12.24). Catalysed by naphthalene 1,2-dioxygenase ferredoxin component: F504_1059; naphthalene 1,2-dioxygenase ferredoxin reductase component: F504_1062.
  3-Hydroxyaminophenol <=> Aminohydroquinone (R06988, EC 5.4.4.3). Catalysed by 3-(hydroxyamino)phenol mutase: F504_1286.
  3-Hydroxyaminophenol <=> 4-Aminocatechol (R09284, EC 5.4.4.3). Catalysed by 3-(hydroxyamino)phenol mutase: F504_1286.
  1D-chiro-Inositol <=> 1-Keto-D-chiro-inositol. 1D-chiro-Inositol + NAD+ <=> 1-Keto-D-chiro-inositol + NADH + H+ (R09951, EC 1.1.1.369). Catalysed by myo-inositol 2-dehydrogenase / D-chiro-inositol 1-dehydrogenase: F504_1274.
  1-Keto-D-chiro-inositol <=> 2,4,6/3,5-Pentahydroxycyclohexanone (R09952, EC 5.3.99.11). Catalysed by 2-keto-myo-inositol isomerase: F504_1273.
  Methanesulfonic acid <=> Sulfite. Methanesulfonic acid + Reduced FMN + Oxygen <=> FMN + Sulfite + H2O + Formaldehyde (R10206, EC 1.14.14.34, 1.14.14.5). Catalysed by FMN reductase: F504_1379; alkanesulfonate monooxygenase: F504_1381.
  3,24-Dioxocholest-4-en-26-oyl-CoA <=> 3-Oxochol-4-en-24-oyl-CoA. 3,24-Dioxocholest-4-en-26-oyl-CoA + CoA <=> 3-Oxochol-4-en-24-oyl-CoA + Propanoyl-CoA (R13467, EC 2.3.1.16). Catalysed by acetyl-CoA acyltransferase: F504_503.
  3,22-Dioxochol-4-en-24-oyl-CoA <=> 3-Oxopregnene-20-carboxyl-CoA. 3,22-Dioxochol-4-en-24-oyl-CoA + CoA <=> 3-Oxopregnene-20-carboxyl-CoA + Acetyl-CoA (R13471, EC 2.3.1.16). Catalysed by acetyl-CoA acyltransferase: F504_503.
  (2E)-3-[(3aS,4S,5R,7aS)-5-Hydroxy-7a-methyl-1-oxooctahydro-1H-inden-4-yl]prop-2-enoyl-CoA <=> 3-[(3aS,4S,5R,7aS)-5-Hydroxy-7a-methyl-1-oxooctahydro-1H-inden-4-yl]-3-hydroxypropanoyl-CoA. (2E)-3-[(3aS,4S,5R,7aS)-5-Hydroxy-7a-methyl-1-oxooctahydro-1H-inden-4-yl]prop-2-enoyl-CoA + H2O <=> 3-[(3aS,4S,5R,7aS)-5-Hydroxy-7a-methyl-1-oxooctahydro-1H-inden-4-yl]-3-hydroxypropanoyl-CoA (R13477, EC 4.2.1.-). Catalysed by enoyl-CoA hydratase: F504_1996.
  3-[(3aS,4S,5R,7aS)-5-Hydroxy-7a-methyl-1-oxooctahydro-1H-inden-4-yl]-3-oxopropanoyl-CoA <=> (3aS,4S,5R,7aS)-5-Hydroxy-7a-methyl-1-oxooctahydro-1H-indene-4-carboxyl-CoA + Acetyl-CoA. 3-[(3aS,4S,5R,7aS)-5-Hydroxy-7a-methyl-1-oxooctahydro-1H-inden-4-yl]-3-oxopropanoyl-CoA + CoA <=> (3aS,4S,5R,7aS)-5-Hydroxy-7a-methyl-1-oxooctahydro-1H-indene-4-carboxyl-CoA + Acetyl-CoA (R13479, EC 2.3.1.16). Catalysed by acetyl-CoA acyltransferase: F504_503.
  9-Carboxy-6-methyl-3,7-dioxononanoyl-CoA <=> 7-Carboxy-4-methyl-5-oxoheptanoyl-CoA. 9-Carboxy-6-methyl-3,7-dioxononanoyl-CoA + CoA <=> 7-Carboxy-4-methyl-5-oxoheptanoyl-CoA + Acetyl-CoA (R13483, EC 2.3.1.16). Catalysed by acetyl-CoA acyltransferase: F504_503.
  4-Nitrobenzoate <=> 4-Hydroxylaminobenzoate. 4-Nitrobenzoate + 2 NADPH + 2 H+ <=> 4-Hydroxylaminobenzoate + 2 NADP+ + H2O (R13557, EC 1.7.1.-). Catalysed by 4-nitrobenzoate reductase: F504_1731.

[Other genes on the map]
  F504_1418: alpha-methylacyl-CoA racemase [K01796; EC 5.1.99.4]
  F504_990: Ferredoxin, 2Fe-2S [K04755]
  F504_3664: putative FERULIC acid hydratase protein [K18383; EC 4.1.2.61]

[Modules complete in this genome]
  Pentose phosphate pathway, non-oxidative phase, fructose-6P => ribose-5P (M00007)
  Entner-Doudoroff pathway, glucose-6P => glyceraldehyde-3P + pyruvate (M00008)
  Dissimilatory nitrate reduction, nitrate => ammonia (M00530)
  Sulfur oxidation, SOX system, thiosulfate => sulfate (M00595)
  CAM (Crassulacean acid metabolism), dark (M00168)
  Salicylate degradation, salicylate => gentisate (M00638)
  Sulfide oxidation, sulfide => sulfur (M00985)
  Methylcitrate cycle (M00982)

[Related pathways]
  Glycolysis / Gluconeogenesis; Citrate cycle (TCA cycle); Pentose phosphate pathway; Fructose and mannose metabolism; Ascorbate and aldarate metabolism; Purine metabolism; Glycine, serine and threonine metabolism; Lysine biosynthesis; Lysine degradation; Tyrosine metabolism; Phenylalanine metabolism; Chlorocyclohexane and chlorobenzene degradation; Benzoate degradation; Fluorobenzoate degradation; Inositol phosphate metabolism; Pyruvate metabolism; Dioxin degradation; Xylene degradation; Toluene degradation; Polycyclic aromatic hydrocarbon degradation; Chloroalkane and chloroalkene degradation; Naphthalene degradation; Aminobenzoate degradation; Glyoxylate and dicarboxylate metabolism; Nitrotoluene degradation; Ethylbenzene degradation; Styrene degradation; Methane metabolism; Carbon fixation by Calvin cycle; Other carbon fixation pathways; Vitamin B6 metabolism; Nicotinate and nicotinamide metabolism; Limonene degradation; Pinene, camphor and geraniol degradation; Nitrogen metabolism; Sulfur metabolism; Caprolactam degradation
